One subsystem of AGORA2 Escherichia coli 99 0816, a genome-scale metabolic model of Escherichia coli 99 0816, version 2.01: 21 reactions and 32 genes.

1. aspartate kinase, irreversible
   L-aspartate + ATP => 4-Phospho-L-aspartate + ADP  (cytosol)
   Genes: 1005430.3.3940.peg or 1005430.3.4752.peg or 1005430.3.5138.peg

2. aspartate-semialdehyde dehydrogenase, EC 1.2.1.11
   L-Aspartate 4-semialdehyde + NADP+ + phosphate <=> 4-Phospho-L-aspartate + H+ + NADPH  (cytosol)
   Genes: 1005430.3.4043_2.peg

3. choline dehydrogenase, EC 1.1.1.-, 1.1.1.1
   Choline + NAD+ => betaine aldehyde + H+ + NADH  (cytosol)
   Genes: BC70_RS21920 or (BC70_RS00810 or BC70_RS04390 or BC70_RS16375 or BC70_RS15325 or BC70_RS21825)

4. betaine-aldehyde dehydrogenase, EC 1.2.1.8
   betaine aldehyde + H2O + NAD+ => glycine betaine + 2 H+ + NADH  (cytosol)
   Genes: BC70_RS21915

5. betaine-aldehyde dehydrogenase, EC 1.2.1.8
   betaine aldehyde + H2O + NADP+ => glycine betaine + 2 H+ + NADPH  (cytosol)
   Genes: BC70_RS21915

6. homoserine dehydrogenase (NADH), EC 1.1.1.3
   L-homoserine + NAD+ <=> L-Aspartate 4-semialdehyde + H+ + NADH  (cytosol)
   Genes: 1005430.3.3940_1.peg or 1005430.3.5138_1.peg

7. homoserine dehydrogenase (NADPH), EC 1.1.1.3
   L-homoserine + NADP+ <=> L-Aspartate 4-semialdehyde + H+ + NADPH  (cytosol)
   Genes: 1005430.3.3940.peg or 1005430.3.5138.peg

8. homoserine kinase, EC 2.7.1.39
   ATP + L-homoserine => ADP + H+ + O-phosphonato-L-homoserine(2-)  (cytosol)
   Genes: 1005430.3.5139_6.peg

9. Threonine Synthase, EC 4.2.3.1
   H2O + O-phosphonato-L-homoserine(2-) => phosphate + L-threonine  (cytosol)
   Genes: 1005430.3.5140.peg

10. Threonine aldolase
   L-threonine => Acetaldehyde + Glycine  (cytosol)
   Genes: 1005430.3.39.peg

11. glycine-cleavage complex, EC 1.4.4.2
   Glycine + H+ + Lipoylprotein => S-Aminomethyldihydrolipoylprotein + CO2  (cytosol)
   Genes: BC70_RS07370

12. glycine cleavage complex, EC 2.1.2.10
   S-Aminomethyldihydrolipoylprotein + 5,6,7,8-Tetrahydrofolate => Dihydrolipolprotein + 5,10-Methylenetetrahydrofolate + Ammonium  (cytosol)
   Genes: (BC70_RS07360 and BC70_RS07365) or (BC70_RS09255 or WP_001028610.1)

13. glycine-cleavage complex, EC 1.8.1.4
   Dihydrolipolprotein + NAD+ => H+ + Lipoylprotein + NADH  (cytosol)
   Genes: BC70_RS23005 or (BC70_RS07365 and BC70_RS07370) or unknown genes and BC70_RS07365)

14. Glycine Hydroxymethyltransferase, Reversible, EC 2.1.2.1
   L-serine + 5,6,7,8-Tetrahydrofolate <=> Glycine + H2O + 5,10-Methylenetetrahydrofolate  (cytosol)
   Genes: 1005430.3.3236.peg

15. glycine C-acetyltransferase, EC 2.3.1.29
   Acetyl-CoA + Glycine <=> L-2-amino-3-oxobutanoic acid + CoA  (cytosol)
   Genes: 1005430.3.4259_4.peg

16. L-threonine dehydrogenase, EC 1.1.1.103
   NAD+ + L-threonine => L-2-amino-3-oxobutanoic acid + H+ + NADH  (cytosol)
   Genes: 1005430.3.4258.peg

17. L-Threonine Deaminase, EC 4.3.1.19
   L-threonine => 2-Oxobutanoate + Ammonium  (cytosol)
   Genes: 1005430.3.3755_2.peg or 1005430.3.4472_3.peg

18. O-carbamoyl-L-serine ammonia-lyase (decarboxylating; pyruvate-forming)
   H2O + H+ + O-Carbamoyl-L-serine <=> CO2 + 2 Ammonium + Pyruvate  (cytosol)
   Genes: WP_000626399.1

19. Phosphoserine Transaminase, EC 2.6.1.52
   3-phosphonatooxypyruvate(3-) + L-glutamate => 2-Oxoglutarate + O-Phospho-L-serine  (cytosol)
   Genes: 1005430.3.2732_2.peg

20. Phosphoserine Phosphatase (L-Serine), EC 3.1.3.3
   H2O + O-Phospho-L-serine => phosphate + L-serine  (cytosol)
   Genes: 1005430.3.5121_4.peg

21. d_Serine deaminase, EC 4.3.1.18
   D-serine => Ammonium + Pyruvate  (cytosol)
   Genes: BC70_RS09840 or WP_000426437.1

Genes: 1005430.3.4043_2.peg, 1005430.3.3940.peg, 1005430.3.4752.peg, 1005430.3.5138.peg, BC70_RS21915, BC70_RS21920, BC70_RS00810, BC70_RS04390, BC70_RS16375, BC70_RS15325, BC70_RS21825, BC70_RS07370, BC70_RS07360, BC70_RS07365, BC70_RS09255, WP_001028610.1, BC70_RS23005, 1005430.3.3236.peg, 1005430.3.4259_4.peg, 1005430.3.3940_1.peg, 1005430.3.5138_1.peg, 1005430.3.5139_6.peg, WP_000626399.1, 1005430.3.2732_2.peg, 1005430.3.5121_4.peg, BC70_RS09840, WP_000426437.1, 1005430.3.39.peg, 1005430.3.4258.peg, 1005430.3.3755_2.peg, 1005430.3.4472_3.peg, 1005430.3.5140.peg

Subsystem: Glycine, serine, alanine, and threonine metabolism